Pathway: Metabolic pathways - Xanthomonas sp. SI (part 2 of 8)
KEGG pathway xai01100
Organism: Xanthomonas sp. SI (Prokaryotes > Bacteria > other Gammaproteobacteria > Xanthomonas)
The steps and any description are KEGG's general ones. This genome's genes are matched to them by orthology.
Only part of this genome's gene assignments is listed here.

## Pentose phosphate pathway (Pentose phosphate cycle) (module M00004, complete in this genome)
7. Sedoheptulose 7-phosphate + D-Glyceraldehyde 3-phosphate <=> D-Erythrose 4-phosphate + D-Fructose 6-phosphate (R08575, EC 2.2.1.2). Catalysed by transaldolase: HEP75_03347.
8. D-Erythrose 4-phosphate + D-Xylulose 5-phosphate <=> D-Fructose 6-phosphate + D-Glyceraldehyde 3-phosphate. D-Fructose 6-phosphate + D-Glyceraldehyde 3-phosphate <=> D-Erythrose 4-phosphate + D-Xylulose 5-phosphate (R01067, EC 2.2.1.1). Catalysed by transketolase: tktA.
9. D-Fructose 6-phosphate <=> alpha-D-Glucose 6-phosphate. alpha-D-Glucose 6-phosphate <=> D-Fructose 6-phosphate (R13199, EC 5.3.1.9). Catalysed by glucose-6-phosphate isomerase: HEP75_02175.
10. alpha-D-Glucose 6-phosphate <=> beta-D-Glucose 6-phosphate (R02739, EC 5.1.3.15, 5.3.1.9). Catalysed by glucose-6-phosphate 1-epimerase: HEP75_00177; glucose-6-phosphate isomerase: HEP75_02175.

## Valine/isoleucine biosynthesis, pyruvate => valine / 2-oxobutanoate => isoleucine (module M00019, complete in this genome)
1. Pyruvate <=> (S)-2-Acetolactate. (S)-2-Acetolactate + CO2 <=> 2 Pyruvate (R00226, EC 2.2.1.6). Catalysed by acetolactate synthase I/II/III large subunit: HEP75_00854; acetolactate synthase II small subunit: HEP75_00853.
2. (S)-2-Acetolactate <=> 3-Hydroxy-3-methyl-2-oxobutanoic acid (R05071, EC 1.1.1.86). Catalysed by ketol-acid reductoisomerase: HEP75_00855.
3. 3-Hydroxy-3-methyl-2-oxobutanoic acid => (R)-2,3-Dihydroxy-3-methylbutanoate. (R)-2,3-Dihydroxy-3-methylbutanoate + NADP+ <=> 3-Hydroxy-3-methyl-2-oxobutanoic acid + NADPH + H+ (R04440, EC 1.1.1.86). Catalysed by ketol-acid reductoisomerase: HEP75_00855.
* Alternative to steps 2-3: (S)-2-Acetolactate => (R)-2,3-Dihydroxy-3-methylbutanoate. (R)-2,3-Dihydroxy-3-methylbutanoate + NADP+ <=> (S)-2-Acetolactate + NADPH + H+ (R04439, EC 1.1.1.86). Catalysed by ketol-acid reductoisomerase: HEP75_00855.
4. (R)-2,3-Dihydroxy-3-methylbutanoate <=> 3-Methyl-2-oxobutanoic acid. (R)-2,3-Dihydroxy-3-methylbutanoate <=> 3-Methyl-2-oxobutanoic acid + H2O (R04441, EC 4.2.1.9). Catalysed by dihydroxy-acid dehydratase: ilvD (HEP75_00404).
5. 3-Methyl-2-oxobutanoic acid <=> L-Valine. L-Valine + 2-Oxoglutarate <=> 3-Methyl-2-oxobutanoic acid + L-Glutamate (R01214, EC 2.6.1.42). Catalysed by branched-chain amino acid aminotransferase: HEP75_03321.
6. New starting compound: 2-Oxobutanoate <=> (S)-2-Aceto-2-hydroxybutanoate. Pyruvate + 2-Oxobutanoate <=> (S)-2-Aceto-2-hydroxybutanoate + CO2 (R08648, EC 2.2.1.6). Catalysed by acetolactate synthase I/II/III large subunit: HEP75_00854; acetolactate synthase II small subunit: HEP75_00853.
7. (S)-2-Aceto-2-hydroxybutanoate <=> (R)-3-Hydroxy-3-methyl-2-oxopentanoate (R05069, EC 1.1.1.86). Catalysed by ketol-acid reductoisomerase: HEP75_00855.
8. (R)-3-Hydroxy-3-methyl-2-oxopentanoate => (R)-2,3-Dihydroxy-3-methylpentanoate. (R)-2,3-Dihydroxy-3-methylpentanoate + NADP+ <=> (R)-3-Hydroxy-3-methyl-2-oxopentanoate + NADPH + H+ (R05068, EC 1.1.1.86). Catalysed by ketol-acid reductoisomerase: HEP75_00855.
9. (R)-2,3-Dihydroxy-3-methylpentanoate <=> (S)-3-Methyl-2-oxopentanoic acid. (R)-2,3-Dihydroxy-3-methylpentanoate <=> (S)-3-Methyl-2-oxopentanoic acid + H2O (R05070, EC 4.2.1.9). Catalysed by dihydroxy-acid dehydratase: ilvD.
10. (S)-3-Methyl-2-oxopentanoic acid <=> L-Isoleucine. L-Isoleucine + 2-Oxoglutarate <=> (S)-3-Methyl-2-oxopentanoic acid + L-Glutamate (R02199, EC 2.6.1.42). Catalysed by branched-chain amino acid aminotransferase: HEP75_03321.

## Heme biosynthesis, plants and bacteria, glutamate => heme (module M00121, complete in this genome)
1. L-Glutamate <=> L-Glutamyl-tRNA(Glu). tRNA(Glu) + L-Glutamate + ATP <=> L-Glutamyl-tRNA(Glu) + Diphosphate + AMP (R05578, EC 6.1.1.17). Catalysed by glutamyl-tRNA synthetase: HEP75_01469.
2. L-Glutamyl-tRNA(Glu) <=> (S)-4-Amino-5-oxopentanoate. L-Glutamyl-tRNA(Glu) + NADPH + H+ <=> (S)-4-Amino-5-oxopentanoate + tRNA(Glu) + NADP+ (R04109, EC 1.2.1.70). Catalysed by glutamyl-tRNA reductase: HEP75_03306.
3. (S)-4-Amino-5-oxopentanoate <=> 5-Aminolevulinate. 5-Aminolevulinate <=> (S)-4-Amino-5-oxopentanoate (R02272, EC 5.4.3.8). Catalysed by glutamate-1-semialdehyde 2,1-aminomutase: HEP75_00894.
4. 5-Aminolevulinate <=> Porphobilinogen. 2 5-Aminolevulinate <=> Porphobilinogen + 2 H2O (R00036, EC 4.2.1.24). Catalysed by porphobilinogen synthase: HEP75_00370.
5. Porphobilinogen <=> Hydroxymethylbilane. 4 Porphobilinogen + H2O <=> Hydroxymethylbilane + 4 Ammonia (R00084, EC 2.5.1.61). Catalysed by hydroxymethylbilane synthase: HEP75_00715.
6. Hydroxymethylbilane <=> Uroporphyrinogen III. Hydroxymethylbilane <=> Uroporphyrinogen III + H2O (R03165, EC 4.2.1.75). Catalysed by uroporphyrinogen-III synthase: HEP75_00255.
7. Uroporphyrinogen III <=> Coproporphyrinogen III. Uroporphyrinogen III <=> Coproporphyrinogen III + 4 CO2 (R03197, EC 4.1.1.37). Catalysed by uroporphyrinogen decarboxylase: HEP75_01280.
8. Coproporphyrinogen III <=> Protoporphyrinogen IX. Coproporphyrinogen III + Oxygen <=> Protoporphyrinogen IX + 2 CO2 + 2 H2O (R03220, EC 1.3.3.3). Catalysed by coproporphyrinogen III oxidase: HEP75_04167. Alternatively: Coproporphyrinogen III + 2 S-Adenosyl-L-methionine <=> Protoporphyrinogen IX + 2 CO2 + 2 L-Methionine + 2 5'-Deoxyadenosine (R06895, EC 1.3.98.3). Catalysed by oxygen-independent coproporphyrinogen III oxidase: HEP75_02027.
9. Protoporphyrinogen IX <=> Protoporphyrin. Protoporphyrinogen IX + 3 Acceptor <=> Protoporphyrin + 3 Reduced acceptor (R12605, EC 1.3.99.-). Catalysed by protoporphyrinogen IX oxidase: HEP75_01538.
10. Protoporphyrin <=> Heme. Protoporphyrin + Fe2+ <=> Heme + 2 H+ (R00310, EC 4.98.1.1). Catalysed by protoporphyrin/coproporphyrin ferrochelatase: HEP75_04321.

## Histidine biosynthesis, PRPP => histidine (module M00026, complete in this genome)
1. 5-Phospho-alpha-D-ribose 1-diphosphate <=> 1-(5-Phospho-D-ribosyl)-ATP. 1-(5-Phospho-D-ribosyl)-ATP + Diphosphate <=> ATP + 5-Phospho-alpha-D-ribose 1-diphosphate (R01071, EC 2.4.2.17). Catalysed by ATP phosphoribosyltransferase: HEP75_02201.
2. 1-(5-Phospho-D-ribosyl)-ATP <=> Phosphoribosyl-AMP. 1-(5-Phospho-D-ribosyl)-ATP + H2O <=> Phosphoribosyl-AMP + Diphosphate (R04035, EC 3.6.1.31). Catalysed by phosphoribosyl-AMP cyclohydrolase / phosphoribosyl-ATP pyrophosphohydrolase: HEP75_02208.
3. Phosphoribosyl-AMP <=> 5-(5-Phospho-D-ribosylaminoformimino)-1-(5-phosphoribosyl)-imidazole-4-carboxamide. Phosphoribosyl-AMP + H2O <=> 5-(5-Phospho-D-ribosylaminoformimino)-1-(5-phosphoribosyl)-imidazole-4-carboxamide (R04037, EC 3.5.4.19). Catalysed by phosphoribosyl-AMP cyclohydrolase / phosphoribosyl-ATP pyrophosphohydrolase: HEP75_02208.
4. 5-(5-Phospho-D-ribosylaminoformimino)-1-(5-phosphoribosyl)-imidazole-4-carboxamide <=> N-(5'-Phospho-D-1'-ribulosylformimino)-5-amino-1-(5''-phospho-D-ribosyl)-4-imidazolecarboxamide (R04640, EC 5.3.1.16). Catalysed by phosphoribosylformimino-5-aminoimidazole carboxamide ribotide isomerase: HEP75_02206.
5. N-(5'-Phospho-D-1'-ribulosylformimino)-5-amino-1-(5''-phospho-D-ribosyl)-4-imidazolecarboxamide <=> D-erythro-1-(Imidazol-4-yl)glycerol 3-phosphate. N-(5'-Phospho-D-1'-ribulosylformimino)-5-amino-1-(5''-phospho-D-ribosyl)-4-imidazolecarboxamide + L-Glutamine <=> D-erythro-1-(Imidazol-4-yl)glycerol 3-phosphate + 1-(5'-Phosphoribosyl)-5-amino-4-imidazolecarboxamide + L-Glutamate (R04558, EC 4.3.2.10). Catalysed by imidazole glycerol-phosphate synthase subunit HisF: HEP75_02207; imidazole glycerol-phosphate synthase subunit HisH: HEP75_02205.
6. D-erythro-1-(Imidazol-4-yl)glycerol 3-phosphate <=> 3-(Imidazol-4-yl)-2-oxopropyl phosphate. D-erythro-1-(Imidazol-4-yl)glycerol 3-phosphate <=> 3-(Imidazol-4-yl)-2-oxopropyl phosphate + H2O (R03457, EC 4.2.1.19). Catalysed by imidazoleglycerol-phosphate dehydratase / histidinol-phosphatase: HEP75_02204.
7. 3-(Imidazol-4-yl)-2-oxopropyl phosphate <=> L-Histidinol phosphate. L-Histidinol phosphate + 2-Oxoglutarate <=> 3-(Imidazol-4-yl)-2-oxopropyl phosphate + L-Glutamate (R03243, EC 2.6.1.9). Catalysed by histidinol-phosphate aminotransferase: HEP75_00891, HEP75_02203, HEP75_02580.
8. L-Histidinol phosphate <=> L-Histidinol. L-Histidinol phosphate + H2O <=> L-Histidinol + Orthophosphate (R03013, EC 3.1.3.15). Catalysed by imidazoleglycerol-phosphate dehydratase / histidinol-phosphatase: HEP75_02204.
9. L-Histidinol <=> L-Histidinal. L-Histidinol + NAD+ <=> L-Histidinal + NADH + H+ (R03012, EC 1.1.1.23). Catalysed by histidinol dehydrogenase: HEP75_02202.
10. L-Histidinal <=> L-Histidine. L-Histidinal + H2O + NAD+ <=> L-Histidine + NADH + H+ (R01163, EC 1.1.1.23). Catalysed by histidinol dehydrogenase: HEP75_02202.

## Methionine salvage pathway (module M00034, complete in this genome)
1. L-Methionine <=> S-Adenosyl-L-methionine. Orthophosphate + Diphosphate + S-Adenosyl-L-methionine <=> ATP + L-Methionine + H2O (R00177, EC 2.5.1.6). Catalysed by S-adenosylmethionine synthetase: metK (HEP75_03413).
2. S-Adenosyl-L-methionine <=> S-Adenosylmethioninamine. S-Adenosyl-L-methionine + H+ <=> S-Adenosylmethioninamine + CO2 (R00178, EC 4.1.1.50). Catalysed by S-adenosylmethionine decarboxylase: speD (HEP75_03884).
3. S-Adenosylmethioninamine <=> 5'-Methylthioadenosine. S-Adenosylmethioninamine + Putrescine <=> 5'-Methylthioadenosine + Spermidine (R01920, EC 2.5.1.16). Catalysed by spermidine synthase: HEP75_00453, HEP75_02609.
4. 5'-Methylthioadenosine <=> 5-Methylthio-D-ribose. Reaction R01401.
5. 5-Methylthio-D-ribose <=> S-Methyl-5-thio-D-ribose 1-phosphate. Reaction R04143.
* Alternative to steps 4-5: 5'-Methylthioadenosine <=> S-Methyl-5-thio-D-ribose 1-phosphate. 5'-Methylthioadenosine + Orthophosphate <=> Adenine + S-Methyl-5-thio-D-ribose 1-phosphate (R01402, EC 2.4.2.28). Catalysed by purine-nucleoside/S-methyl-5'-thioadenosine phosphorylase / adenosine deaminase: HEP75_01081.
6. S-Methyl-5-thio-D-ribose 1-phosphate <=> S-Methyl-5-thio-D-ribulose 1-phosphate (R04420, EC 5.3.1.23). Catalysed by methylthioribose-1-phosphate isomerase: HEP75_02576.
7. S-Methyl-5-thio-D-ribulose 1-phosphate <=> 2,3-Diketo-5-methylthiopentyl-1-phosphate. S-Methyl-5-thio-D-ribulose 1-phosphate <=> 2,3-Diketo-5-methylthiopentyl-1-phosphate + H2O (R07392, EC 4.2.1.109). Catalysed by methylthioribulose-1-phosphate dehydratase: HEP75_02213.
8. 2,3-Diketo-5-methylthiopentyl-1-phosphate <=> 2-Hydroxy-3-keto-5-methylthiopentenyl-1-phosphate. Reaction R07393.
9. 2-Hydroxy-3-keto-5-methylthiopentenyl-1-phosphate <=> 1,2-Dihydroxy-5-(methylthio)pent-1-en-3-one. 2-Hydroxy-3-keto-5-methylthiopentenyl-1-phosphate + H2O <=> 1,2-Dihydroxy-5-(methylthio)pent-1-en-3-one + Orthophosphate (R07394, EC 3.1.3.87). Catalysed by 2-hydroxy-3-keto-5-methylthiopentenyl-1-phosphate phosphatase: HEP75_02029.
* Alternative to steps 8-9: 2,3-Diketo-5-methylthiopentyl-1-phosphate <=> 1,2-Dihydroxy-5-(methylthio)pent-1-en-3-one. 2,3-Diketo-5-methylthiopentyl-1-phosphate + H2O <=> 1,2-Dihydroxy-5-(methylthio)pent-1-en-3-one + Orthophosphate (R07395, EC 3.1.3.77). Catalysed by enolase-phosphatase E1: HEP75_02211.
10. 1,2-Dihydroxy-5-(methylthio)pent-1-en-3-one <=> 4-Methylthio-2-oxobutanoic acid. 1,2-Dihydroxy-5-(methylthio)pent-1-en-3-one + Oxygen <=> 4-Methylthio-2-oxobutanoic acid + Formate (R07364, EC 1.13.11.54). Catalysed by 1,2-dihydroxy-3-keto-5-methylthiopentene dioxygenase: HEP75_02212.
11. 4-Methylthio-2-oxobutanoic acid <=> L-Methionine. 4-Methylthio-2-oxobutanoic acid + L-Glutamate <=> L-Methionine + 2-Oxoglutarate (R07396, EC 2.6.1.57). Catalysed by aromatic-amino-acid transaminase: HEP75_00026.

## Glycolysis (Embden-Meyerhof pathway), glucose => pyruvate (module M00001, complete in this genome)
1. alpha-D-Glucose <=> alpha-D-Glucose 6-phosphate. ATP + alpha-D-Glucose <=> ADP + alpha-D-Glucose 6-phosphate (R01786, EC 2.7.1.2). Catalysed by glucokinase: HEP75_01230, HEP75_01993.
2. alpha-D-Glucose 6-phosphate <=> D-Fructose 6-phosphate. Reaction R13199 (HEP75_02175), as in step 9 of module M00004.
3. D-Fructose 6-phosphate <=> D-Fructose 1,6-bisphosphate. ATP + D-Fructose 6-phosphate <=> ADP + D-Fructose 1,6-bisphosphate (R00756, EC 2.7.1.11). Catalysed by ATP-dependent phosphofructokinase / diphosphate-dependent phosphofructokinase: HEP75_00875.
4. D-Fructose 1,6-bisphosphate <=> Glycerone phosphate + D-Glyceraldehyde 3-phosphate (R01068, EC 4.1.2.13). Catalysed by fructose-bisphosphate aldolase, class I: HEP75_00987.
5. Glycerone phosphate <=> D-Glyceraldehyde 3-phosphate. D-Glyceraldehyde 3-phosphate <=> Glycerone phosphate (R01015, EC 5.3.1.1). Catalysed by triosephosphate isomerase (TIM): HEP75_02702.
6. D-Glyceraldehyde 3-phosphate <=> 3-Phospho-D-glyceroyl phosphate. D-Glyceraldehyde 3-phosphate + Orthophosphate + NAD+ <=> 3-Phospho-D-glyceroyl phosphate + NADH + H+ (R01061, EC 1.2.1.12). Catalysed by glyceraldehyde 3-phosphate dehydrogenase (phosphorylating): gapA (HEP75_00971).
7. 3-Phospho-D-glyceroyl phosphate <=> 3-Phospho-D-glycerate. ATP + 3-Phospho-D-glycerate <=> ADP + 3-Phospho-D-glyceroyl phosphate (R01512, EC 2.7.2.3). Catalysed by phosphoglycerate kinase: HEP75_00984.
8. 3-Phospho-D-glycerate <=> 2-Phospho-D-glycerate. 2-Phospho-D-glycerate <=> 3-Phospho-D-glycerate (R01518, EC 5.4.2.11). Catalysed by 2,3-bisphosphoglycerate-dependent phosphoglycerate mutase: gpmA (HEP75_01439).
9. 2-Phospho-D-glycerate <=> Phosphoenolpyruvate. 2-Phospho-D-glycerate <=> Phosphoenolpyruvate + H2O (R00658, EC 4.2.1.11). Catalysed by enolase 1/2/3: eno (HEP75_02072).
10. Phosphoenolpyruvate <=> Pyruvate. ATP + Pyruvate <=> ADP + Phosphoenolpyruvate (R00200, EC 2.7.1.40). Catalysed by pyruvate kinase: pykA (HEP75_00986).

## Lysine biosynthesis, succinyl-DAP pathway, aspartate => lysine (module M00016, complete in this genome)
1. L-Aspartate <=> 4-Phospho-L-aspartate. ATP + L-Aspartate <=> ADP + 4-Phospho-L-aspartate (R00480, EC 2.7.2.4). Catalysed by bifunctional aspartokinase / homoserine dehydrogenase 1: HEP75_02194; bifunctional diaminopimelate decarboxylase / aspartate kinase: HEP75_01385.
2. 4-Phospho-L-aspartate <=> L-Aspartate 4-semialdehyde. L-Aspartate 4-semialdehyde + Orthophosphate + NADP+ <=> 4-Phospho-L-aspartate + NADPH + H+ (R02291, EC 1.2.1.11). Catalysed by aspartate-semialdehyde dehydrogenase: HEP75_02718.
3. L-Aspartate 4-semialdehyde <=> (2S,4S)-4-Hydroxy-2,3,4,5-tetrahydrodipicolinate. L-Aspartate 4-semialdehyde + Pyruvate <=> (2S,4S)-4-Hydroxy-2,3,4,5-tetrahydrodipicolinate + H2O (R10147, EC 4.3.3.7). Catalysed by 4-hydroxy-tetrahydrodipicolinate synthase: dapA (HEP75_00657), HEP75_02151.
4. (2S,4S)-4-Hydroxy-2,3,4,5-tetrahydrodipicolinate <=> 2,3,4,5-Tetrahydrodipicolinate. 2,3,4,5-Tetrahydrodipicolinate + NAD+ + H2O <=> (2S,4S)-4-Hydroxy-2,3,4,5-tetrahydrodipicolinate + NADH + H+ (R04198, EC 1.17.1.8). Catalysed by 4-hydroxy-tetrahydrodipicolinate reductase: HEP75_02236. Alternatively: 2,3,4,5-Tetrahydrodipicolinate + NADP+ + H2O <=> (2S,4S)-4-Hydroxy-2,3,4,5-tetrahydrodipicolinate + NADPH + H+ (R04199, EC 1.17.1.8). Catalysed by 4-hydroxy-tetrahydrodipicolinate reductase: HEP75_02236.
5. 2,3,4,5-Tetrahydrodipicolinate <=> N-Succinyl-2-L-amino-6-oxoheptanedioate. Succinyl-CoA + 2,3,4,5-Tetrahydrodipicolinate + H2O <=> CoA + N-Succinyl-2-L-amino-6-oxoheptanedioate (R04365, EC 2.3.1.117). Catalysed by 2,3,4,5-tetrahydropyridine-2,6-dicarboxylate N-succinyltransferase: HEP75_01565.
6. N-Succinyl-2-L-amino-6-oxoheptanedioate <=> N-Succinyl-LL-2,6-diaminoheptanedioate. N-Succinyl-LL-2,6-diaminoheptanedioate + 2-Oxoglutarate <=> N-Succinyl-2-L-amino-6-oxoheptanedioate + L-Glutamate (R04475, EC 2.6.1.17). Catalysed by acetylornithine/N-succinyldiaminopimelate aminotransferase: HEP75_00885.
7. N-Succinyl-LL-2,6-diaminoheptanedioate <=> LL-2,6-Diaminoheptanedioate. N-Succinyl-LL-2,6-diaminoheptanedioate + H2O <=> Succinate + LL-2,6-Diaminoheptanedioate (R02734, EC 3.5.1.18). Catalysed by succinyl-diaminopimelate desuccinylase: HEP75_01567.
8. LL-2,6-Diaminoheptanedioate <=> meso-2,6-Diaminoheptanedioate (R02735, EC 5.1.1.7). Catalysed by diaminopimelate epimerase: HEP75_00726.
9. meso-2,6-Diaminoheptanedioate <=> L-Lysine. meso-2,6-Diaminoheptanedioate <=> L-Lysine + CO2 (R00451, EC 4.1.1.20). Catalysed by diaminopimelate decarboxylase: HEP75_01110; bifunctional diaminopimelate decarboxylase / aspartate kinase: HEP75_01385.

## Riboflavin biosynthesis, plants and bacteria, GTP => riboflavin/FMN/FAD (module M00125, complete in this genome)
1. GTP <=> 2,5-Diamino-6-(5-phospho-D-ribosylamino)pyrimidin-4(3H)-one. GTP + 4 H2O <=> Formate + 2,5-Diamino-6-(5-phospho-D-ribosylamino)pyrimidin-4(3H)-one + 2 Orthophosphate (R00425, EC 3.5.4.25). Catalysed by GTP cyclohydrolase II: HEP75_00592; 3,4-dihydroxy 2-butanone 4-phosphate synthase / GTP cyclohydrolase II: HEP75_03510.
2. 2,5-Diamino-6-(5-phospho-D-ribosylamino)pyrimidin-4(3H)-one <=> 5-Amino-6-(5'-phosphoribosylamino)uracil. 2,5-Diamino-6-(5-phospho-D-ribosylamino)pyrimidin-4(3H)-one + H2O <=> 5-Amino-6-(5'-phosphoribosylamino)uracil + Ammonia (R03459, EC 3.5.4.26). Catalysed by diaminohydroxyphosphoribosylaminopyrimidine deaminase / 5-amino-6-(5-phosphoribosylamino)uracil reductase: HEP75_03512.
3. 5-Amino-6-(5'-phosphoribosylamino)uracil <=> 5-Amino-6-(5'-phospho-D-ribitylamino)uracil. 5-Amino-6-(5'-phospho-D-ribitylamino)uracil + NADP+ <=> 5-Amino-6-(5'-phosphoribosylamino)uracil + NADPH + H+ (R03458, EC 1.1.1.193). Catalysed by diaminohydroxyphosphoribosylaminopyrimidine deaminase / 5-amino-6-(5-phosphoribosylamino)uracil reductase: HEP75_03512.
4. 5-Amino-6-(5'-phospho-D-ribitylamino)uracil <=> 5-Amino-6-(1-D-ribitylamino)uracil. 5-Amino-6-(5'-phospho-D-ribitylamino)uracil + H2O <=> 5-Amino-6-(1-D-ribitylamino)uracil + Orthophosphate (R07280, EC 3.1.3.104). Catalysed by FMN hydrolase / 5-amino-6-(5-phospho-D-ribitylamino)uracil phosphatase: HEP75_04018.
5. New starting compound: D-Ribulose 5-phosphate <=> L-3,4-Dihydroxybutan-2-one 4-phosphate. D-Ribulose 5-phosphate <=> L-3,4-Dihydroxybutan-2-one 4-phosphate + Formate (R07281, EC 4.1.99.12). Catalysed by 3,4-dihydroxy 2-butanone 4-phosphate synthase / GTP cyclohydrolase II: HEP75_03510.
6. 5-Amino-6-(1-D-ribitylamino)uracil + L-3,4-Dihydroxybutan-2-one 4-phosphate <=> 6,7-Dimethyl-8-(D-ribityl)lumazine. 5-Amino-6-(1-D-ribitylamino)uracil + L-3,4-Dihydroxybutan-2-one 4-phosphate <=> 6,7-Dimethyl-8-(D-ribityl)lumazine + 2 H2O + Orthophosphate (R04457, EC 2.5.1.78). Catalysed by 6,7-dimethyl-8-ribityllumazine synthase: HEP75_03509.
7. 6,7-Dimethyl-8-(D-ribityl)lumazine <=> Riboflavin. 2 6,7-Dimethyl-8-(D-ribityl)lumazine <=> Riboflavin + 5-Amino-6-(1-D-ribitylamino)uracil (R00066, EC 2.5.1.9). Catalysed by riboflavin synthase: HEP75_03511.
8. Riboflavin <=> FMN. ATP + Riboflavin <=> ADP + FMN (R00549, EC 2.7.1.26). Catalysed by riboflavin kinase / FMN adenylyltransferase: HEP75_02973.
9. FMN <=> FAD. ATP + FMN <=> Diphosphate + FAD (R00161, EC 2.7.7.2). Catalysed by riboflavin kinase / FMN adenylyltransferase: HEP75_02973.

## Leucine degradation, leucine => acetoacetate + acetyl-CoA (module M00036, complete in this genome)
1. L-Leucine <=> 4-Methyl-2-oxopentanoate. L-Leucine + 2-Oxoglutarate <=> 4-Methyl-2-oxopentanoate + L-Glutamate (R01090, EC 2.6.1.42). Catalysed by branched-chain amino acid aminotransferase: HEP75_03321.
2. 4-Methyl-2-oxopentanoate + Enzyme N6-(lipoyl)lysine => [Dihydrolipoyllysine-residue (2-methylpropanoyl)transferase] S-(3-methylbutanoyl)dihydrolipoyllysine. 4-Methyl-2-oxopentanoate + Thiamin diphosphate <=> 3-Methyl-1-hydroxybutyl-ThPP + CO2 (R07601, EC 1.2.4.4). Catalysed by 2-oxoisovalerate dehydrogenase E1 component subunit alpha: HEP75_03925; 2-oxoisovalerate dehydrogenase E1 component subunit beta: HEP75_03926. Then: 3-Methyl-1-hydroxybutyl-ThPP + Enzyme N6-(lipoyl)lysine <=> [Dihydrolipoyllysine-residue (2-methylpropanoyl)transferase] S-(3-methylbutanoyl)dihydrolipoyllysine + Thiamin diphosphate (R07602, EC 1.2.4.4). Catalysed by 2-oxoisovalerate dehydrogenase E1 component subunit alpha: HEP75_03925; 2-oxoisovalerate dehydrogenase E1 component subunit beta: HEP75_03926.
3. [Dihydrolipoyllysine-residue (2-methylpropanoyl)transferase] S-(3-methylbutanoyl)dihydrolipoyllysine <=> 3-Methylbutanoyl-CoA + Enzyme N6-(dihydrolipoyl)lysine. 3-Methylbutanoyl-CoA + Enzyme N6-(dihydrolipoyl)lysine <=> CoA + [Dihydrolipoyllysine-residue (2-methylpropanoyl)transferase] S-(3-methylbutanoyl)dihydrolipoyllysine (R04097, EC 2.3.1.168). Catalysed by 2-oxoisovalerate dehydrogenase E2 component (dihydrolipoyl transacylase): HEP75_03928.
4. Enzyme N6-(dihydrolipoyl)lysine <=> Enzyme N6-(lipoyl)lysine. Reaction R07618 (HEP75_02644, lpdA), as in step 6 of module M00009.
5. From the product of step 3: 3-Methylbutanoyl-CoA <=> 3-Methylcrotonyl-CoA. 3-Methylbutanoyl-CoA + FAD <=> 3-Methylcrotonyl-CoA + FADH2 (R04095, EC 1.3.8.4). Catalysed by isovaleryl-CoA dehydrogenase: HEP75_04122.
6. 3-Methylcrotonyl-CoA <=> 3-Methylglutaconyl-CoA. ATP + 3-Methylcrotonyl-CoA + HCO3- <=> ADP + Orthophosphate + 3-Methylglutaconyl-CoA (R04138, EC 6.4.1.4). Catalysed by 3-methylcrotonyl-CoA carboxylase alpha subunit: HEP75_04124; 3-methylcrotonyl-CoA carboxylase beta subunit: HEP75_04123.
7. 3-Methylglutaconyl-CoA <=> (S)-3-Hydroxy-3-methylglutaryl-CoA. (S)-3-Hydroxy-3-methylglutaryl-CoA <=> 3-Methylglutaconyl-CoA + H2O (R02085, EC 4.2.1.18). Catalysed by methylglutaconyl-CoA hydratase: HEP75_02227.
8. (S)-3-Hydroxy-3-methylglutaryl-CoA <=> Acetoacetate. (S)-3-Hydroxy-3-methylglutaryl-CoA <=> Acetyl-CoA + Acetoacetate (R01360, EC 4.1.3.4). Catalysed by hydroxymethylglutaryl-CoA lyase: HEP75_02225.

## Deoxyribonucleotide biosynthesis, ADP/GDP/CDP/UDP => dATP/dGTP/dCTP/dUTP (module M00053, complete in this genome)
1. ADP <=> dADP. dADP + Thioredoxin disulfide + H2O <=> Thioredoxin + ADP (R02017, EC 1.17.4.1). Catalysed by ribonucleoside-diphosphate reductase alpha chain: HEP75_04011, HEP75_04104; ribonucleoside-diphosphate reductase beta chain: nrdF (HEP75_04103).
2. dADP <=> dATP. ATP + dADP <=> ADP + dATP (R01137, EC 2.7.4.6). Catalysed by nucleoside-diphosphate kinase: ndk (HEP75_02502).
3. New starting compound: GDP <=> dGDP. dGDP + Thioredoxin disulfide + H2O <=> GDP + Thioredoxin (R02019, EC 1.17.4.1). Catalysed by ribonucleoside-diphosphate reductase alpha chain: HEP75_04011, HEP75_04104; ribonucleoside-diphosphate reductase beta chain: nrdF.
4. dGDP <=> dGTP. ATP + dGDP <=> ADP + dGTP (R01857, EC 2.7.4.6). Catalysed by nucleoside-diphosphate kinase: ndk.
5. New starting compound: CDP <=> dCDP. dCDP + Thioredoxin disulfide + H2O <=> Thioredoxin + CDP (R02024, EC 1.17.4.1). Catalysed by ribonucleoside-diphosphate reductase alpha chain: HEP75_04011, HEP75_04104; ribonucleoside-diphosphate reductase beta chain: nrdF.
6. dCDP <=> dCTP. ATP + dCDP <=> ADP + dCTP (R02326, EC 2.7.4.6). Catalysed by nucleoside-diphosphate kinase: ndk.
7. New starting compound: UDP <=> dUDP. dUDP + Thioredoxin disulfide + H2O <=> Thioredoxin + UDP (R02018, EC 1.17.4.1). Catalysed by ribonucleoside-diphosphate reductase alpha chain: HEP75_04011, HEP75_04104; ribonucleoside-diphosphate reductase beta chain: nrdF.
8. dUDP <=> dUTP. ATP + dUDP <=> ADP + dUTP (R02331, EC 2.7.4.6). Catalysed by nucleoside-diphosphate kinase: ndk.

## Siroheme biosynthesis, glutamyl-tRNA => siroheme (module M00846, complete in this genome)
1. L-Glutamyl-tRNA(Glu) <=> (S)-4-Amino-5-oxopentanoate. Reaction R04109 (HEP75_03306), as in step 2 of module M00121.
2. (S)-4-Amino-5-oxopentanoate <=> 5-Aminolevulinate. Reaction R02272 (HEP75_00894), as in step 3 of module M00121.
3. 5-Aminolevulinate <=> Porphobilinogen. Reaction R00036 (HEP75_00370), as in step 4 of module M00121.
4. Porphobilinogen <=> Hydroxymethylbilane. Reaction R00084 (HEP75_00715), as in step 5 of module M00121.
5. Hydroxymethylbilane <=> Uroporphyrinogen III. Reaction R03165 (HEP75_00255), as in step 6 of module M00121.
6. Uroporphyrinogen III <=> Precorrin 2. 2 S-Adenosyl-L-methionine + Uroporphyrinogen III <=> 2 S-Adenosyl-L-homocysteine + Precorrin 2 (R03194, EC 2.1.1.107). Catalysed by uroporphyrin-III C-methyltransferase / precorrin-2 dehydrogenase / sirohydrochlorin ferrochelatase: HEP75_01011; uroporphyrin-III C-methyltransferase: HEP75_00699; uroporphyrin-III C-methyltransferase: HEP75_00254.
7. Precorrin 2 <=> Sirohydrochlorin. Precorrin 2 + NAD+ <=> Sirohydrochlorin + NADH + H+ (R03947, EC 1.3.1.76). Catalysed by uroporphyrin-III C-methyltransferase / precorrin-2 dehydrogenase / sirohydrochlorin ferrochelatase: HEP75_01011; precorrin-2 dehydrogenase: HEP75_00691.
8. Sirohydrochlorin <=> Siroheme. Siroheme + 2 H+ <=> Fe2+ + Sirohydrochlorin (R02864, EC 4.99.1.4). Catalysed by uroporphyrin-III C-methyltransferase / precorrin-2 dehydrogenase / sirohydrochlorin ferrochelatase: HEP75_01011.

## Arginine biosynthesis, glutamate => acetylcitrulline => arginine (module M00845, complete in this genome)
1. L-Glutamate <=> N-Acetyl-L-glutamate. Acetyl-CoA + L-Glutamate <=> CoA + N-Acetyl-L-glutamate (R00259, EC 2.3.1.1). Catalysed by bifunctional N-acetylglutamate synthase/kinase: argB (HEP75_01939).
2. N-Acetyl-L-glutamate <=> N-Acetyl-L-glutamate 5-phosphate. ATP + N-Acetyl-L-glutamate <=> ADP + N-Acetyl-L-glutamate 5-phosphate (R02649, EC 2.7.2.8). Catalysed by bifunctional N-acetylglutamate synthase/kinase: argB.
3. N-Acetyl-L-glutamate 5-phosphate <=> N-Acetyl-L-glutamate 5-semialdehyde. N-Acetyl-L-glutamate 5-semialdehyde + Orthophosphate + NADP+ <=> N-Acetyl-L-glutamate 5-phosphate + NADPH + H+ (R03443, EC 1.2.1.38). Catalysed by N-acetyl-gamma-glutamyl-phosphate reductase: HEP75_01941.
4. N-Acetyl-L-glutamate 5-semialdehyde <=> N-Acetylornithine. N-Acetylornithine + 2-Oxoglutarate <=> N-Acetyl-L-glutamate 5-semialdehyde + L-Glutamate (R02283, EC 2.6.1.11). Catalysed by acetylornithine/N-succinyldiaminopimelate aminotransferase: HEP75_00885.
5. N-Acetylornithine + Carbamoyl phosphate <=> N-Acetyl-L-citrulline. Carbamoyl phosphate + N-Acetylornithine <=> Orthophosphate + N-Acetyl-L-citrulline (R07245, EC 2.1.3.9). Catalysed by N-acetylornithine carbamoyltransferase: HEP75_01935.
6. N-Acetyl-L-citrulline <=> L-Citrulline. N-Acetyl-L-citrulline + H2O <=> Acetate + L-Citrulline (R09107, EC 3.5.1.16). Catalysed by acetylornithine deacetylase: argE (HEP75_01938).
7. L-Citrulline + L-Aspartate <=> N-(L-Arginino)succinate. ATP + L-Citrulline + L-Aspartate <=> AMP + Diphosphate + N-(L-Arginino)succinate (R01954, EC 6.3.4.5). Catalysed by argininosuccinate synthase: HEP75_01936.
8. N-(L-Arginino)succinate <=> L-Arginine + Fumarate. N-(L-Arginino)succinate <=> Fumarate + L-Arginine (R01086, EC 4.3.2.1). Catalysed by argininosuccinate lyase: HEP75_01942.

## PreQ1 biosynthesis, GTP => 7-Aminomethyl-7-deazaguanine (module M00988, complete in this genome)
1. GTP <=> Formamidopyrimidine nucleoside triphosphate. Reaction R00428 (HEP75_00169), as in step 1 of module M00126.
2. Formamidopyrimidine nucleoside triphosphate <=> 2,5-Diaminopyrimidine nucleoside triphosphate. Reaction R05046 (HEP75_00169), as in step 2 of module M00126.
3. 2,5-Diaminopyrimidine nucleoside triphosphate <=> 2,5-Diamino-6-(5'-triphosphoryl-3',4'-trihydroxy-2'-oxopentyl)-amino-4-oxopyrimidine. Reaction R05048 (HEP75_00169), as in step 3 of module M00126.
4. 2,5-Diamino-6-(5'-triphosphoryl-3',4'-trihydroxy-2'-oxopentyl)-amino-4-oxopyrimidine <=> 7,8-Dihydroneopterin 3'-triphosphate. Reaction R04639 (HEP75_00169), as in step 4 of module M00126.
5. 7,8-Dihydroneopterin 3'-triphosphate <=> 6-Carboxy-5,6,7,8-tetrahydropterin. 7,8-Dihydroneopterin 3'-triphosphate + H2O <=> 6-Carboxy-5,6,7,8-tetrahydropterin + Acetaldehyde + Triphosphate (R09959, EC 4.1.2.50). Catalysed by 6-pyruvoyltetrahydropterin/6-carboxytetrahydropterin synthase: HEP75_03628.
6. 6-Carboxy-5,6,7,8-tetrahydropterin <=> 7-Carboxy-7-carbaguanine. 6-Carboxy-5,6,7,8-tetrahydropterin <=> 7-Carboxy-7-carbaguanine + Ammonia (R10002, EC 4.3.99.3). Catalysed by 7-carboxy-7-deazaguanine synthase: HEP75_01152.
7. 7-Carboxy-7-carbaguanine <=> 7-Cyano-7-carbaguanine. 2 ATP + Ammonia + 7-Carboxy-7-carbaguanine <=> 2 AMP + 2 Diphosphate + 7-Cyano-7-carbaguanine (R09978, EC 6.3.4.20). Catalysed by 7-cyano-7-deazaguanine synthase: HEP75_01153.
8. 7-Cyano-7-carbaguanine <=> 7-Aminomethyl-7-carbaguanine. 7-Aminomethyl-7-carbaguanine + 2 NADP+ <=> 7-Cyano-7-carbaguanine + 2 NADPH + 2 H+ (R07605, EC 1.7.1.13). Catalysed by 7-cyano-7-deazaguanine reductase: HEP75_00549.

## Shikimate pathway, phosphoenolpyruvate + erythrose-4P => chorismate (module M00022, complete in this genome)
1. Phosphoenolpyruvate + D-Erythrose 4-phosphate <=> 2-Dehydro-3-deoxy-D-arabino-heptonate 7-phosphate. Phosphoenolpyruvate + D-Erythrose 4-phosphate + H2O <=> 2-Dehydro-3-deoxy-D-arabino-heptonate 7-phosphate + Orthophosphate (R01826, EC 2.5.1.54). Catalysed by 3-deoxy-7-phosphoheptulonate synthase: HEP75_03251, HEP75_03817.
2. 2-Dehydro-3-deoxy-D-arabino-heptonate 7-phosphate <=> 3-Dehydroquinate. 2-Dehydro-3-deoxy-D-arabino-heptonate 7-phosphate <=> 3-Dehydroquinate + Orthophosphate (R03083, EC 4.2.3.4). Catalysed by 3-dehydroquinate synthase: HEP75_01282.
3. 3-Dehydroquinate <=> 3-Dehydroshikimate. 3-Dehydroquinate <=> 3-Dehydroshikimate + H2O (R03084, EC 4.2.1.10). Catalysed by 3-dehydroquinate dehydratase I: HEP75_03747; 3-dehydroquinate dehydratase II: HEP75_03832.
4. 3-Dehydroshikimate <=> Shikimate. Shikimate + NADP+ <=> 3-Dehydroshikimate + NADPH + H+ (R02413, EC 1.1.1.25). Catalysed by shikimate dehydrogenase: HEP75_00377.
5. Shikimate <=> Shikimate 3-phosphate. ATP + Shikimate <=> ADP + Shikimate 3-phosphate (R02412, EC 2.7.1.71). Catalysed by shikimate kinase: aroK (HEP75_01283).
6. Shikimate 3-phosphate <=> 5-O-(1-Carboxyvinyl)-3-phosphoshikimate. Phosphoenolpyruvate + Shikimate 3-phosphate <=> Orthophosphate + 5-O-(1-Carboxyvinyl)-3-phosphoshikimate (R03460, EC 2.5.1.19). Catalysed by 3-phosphoshikimate 1-carboxyvinyltransferase: HEP75_02548.
